Reactions with no subsystem in Shigella boydii serotype 4 (strain Sb227) (part 5 of 6)
Subsystem of Path2Models BMID000000141390, a genome-scale metabolic model of Shigella boydii serotype 4 (strain Sb227). It holds 913 reactions and 631 genes.

reaction | equation | compartment | EC | gene rule | PMID
RXN-13909 | q-10-formyldihydrofolate: C20H19N7O7 + NADH(2-) + H(+) ⇌ 10-formyltetrahydrofolate(2-) + NAD(+) | intracellular | - | MetaCyc_GJFL_438_MONOMER | -
MNXR21503_i | H(+) + NADH(2-) + 3-dehydrocholate ⇌ isocholate + NAD(+) | intracellular | - | - | -
R04049 | H(+) + NADH(2-) + 3-dehydro-2-deoxy-D-gluconate ⇌ 2-deoxy-D-gluconate + NAD(+) | intracellular | 1.1.1.125 | MetaCyc_GJFL_2731_MONOMER | -
L-Histidinol:NAD+ oxidoreductase | 3 H(+) + 2 NADH(2-) + L-histidine zwitterion ⇌ L-histidinol(1+) + H2O + 2 NAD(+) | intracellular | 1.1.1.23 | MetaCyc_GJFL_843_MONOMER | -
MNXR4977_i | H(+) + NADH(2-) + D-tagaturonate ⇌ D-altronate + NAD(+) | intracellular | 1.1.1.58 | - | -
MNXR335_i | H(+) + NADH(2-) + L-ribulose ⇌ NAD(+) + L-arabinitol | intracellular | 1.1.1.13 | MetaCyc_GJFL_1_MONOMER or MetaCyc_GJFL_3957_MONOMER | -
Dihydrolipoamide:NAD+ oxidoreductase | H(+) + NADH(2-) + lipoamide ⇌ (R)-dihydrolipoamide + NAD(+) | intracellular | 1.8.1.4 | MetaCyc_GJFL_104_MONOMER | -
MNXR61473_i | H(+) + NADH(2-) + a [lipoyl-carrier protein] N6-lipoyl-L-lysine ⇌ a [lipoyl-carrier protein] N6-dihydrolipoyl-L-lysine + NAD(+) | intracellular | 1.8.1.4 | MetaCyc_GJFL_104_MONOMER | -
MNXR22918_i | H(+) + NADH(2-) + an [apo BCAA dehydrogenase E2 protein] N6-lipoyl-L-lysine ⇌ an [apo BCAA dehydrogenase E2 protein] N6-dihydrolipoyl-L-lysine + NAD(+) | intracellular | 1.8.1.4 | - | -
MNXR22917_i | H(+) + NADH(2-) + a [2-oxoglutarate dehydrogenase E2 protein] N6-lipoyl-L-lysine ⇌ a [2-oxoglutarate dehydrogenase E2 protein] N6-dihydrolipoyl-L-lysine + NAD(+) | intracellular | 1.8.1.4 | - | -
NADH:trimethylamine-N-oxide oxidoreductase | H2O + trimethylamine + NAD(+) ⇌ 2 H(+) + NADH(2-) + trimethylamine N-oxide | intracellular | 1.6.6.9, 1.7.2.3 | MetaCyc_GJFL_2232_MONOMER | -
MNXR22349_i | NADH(2-) + H2O ⇌ (6R)-6beta-hydroxy-1,4,5,6-tetrahydronicotinamide adenine dinucleotide | intracellular | - | - | -
MNXR22348_i | NADH(2-) + H2O ⇌ (6S)-6beta-hydroxy-1,4,5,6-tetrahydronicotinamide adenine dinucleotide | intracellular | - | - | -
MNXR61443_i | H(+) + NADH(2-) + 2-methylacetoacetyl-CoA(4-) ⇌ 2-methyl-3-hydroxybutyryl-CoA + NAD(+) | intracellular | 1.1.1.178 | - | -
MNXR64201_i | H2O + 2-methylbut-2-enoyl-CoA ⇌ 2-methyl-3-hydroxybutyryl-CoA | intracellular | 4.2.1.17 | - | -
RXN66-479 | phytenal: C20H38O + NAD(+) + H2O ⇌ phytenate: C20H37O2 + NADH(2-) + 2 H(+) | intracellular | - | - | -
4-(phosphonooxy)threonine:NAD oxidoreductase | NADH(2-) + 3-ammonio-2-oxopropyl phosphate(1-) + CO(2) ⇌ 4-(phosphonooxy)-L-threonine + NAD(+) | intracellular | 1.1.1.262 | MetaCyc_GJFL_41_MONOMER | -
RXN0-7024 | (-)-ureidoglycolate + NAD(+) ⇌ oxalurate + NADH(2-) + H(+) | intracellular | - | - | -
MNXR22320_i | H(+) + NADH(2-) + 3,24-dioxocholest-4-en-26-oyl-CoA ⇌ NAD(+) + 24-hydroxy-3-oxocholest-4-en-26-oyl-CoA | intracellular | 1.1.1.35 | MetaCyc_GJFL_2376_MONOMER | -
MNXR61444_i | H(+) + NADH(2-) + 3-oxo-fatty acyl-CoA(4-) ⇌ a (3S)-3-hydroxyacyl-CoA + NAD(+) | intracellular | 1.1.1.211, 1.1.1.35 | MetaCyc_GJFL_2376_MONOMER | -
MNXR20333_i | H2O + a trans-2-enoyl-CoA ⇌ a (3S)-3-hydroxyacyl-CoA | intracellular | 4.2.1.17, 4.2.1.74 | MetaCyc_GJFL_2376_MONOMER | -
MNXR20609_i | a (3R)-3-hydroxyacyl-CoA ⇌ a (3S)-3-hydroxyacyl-CoA | intracellular | 5.1.2.3 | MetaCyc_GJFL_2376_MONOMER | -
MNXR37188_i | H(+) + NADH(2-) + keto-D-fructuronate ⇌ D-mannonate + NAD(+) | intracellular | 1.1.1.57 | MetaCyc_GJFL_4371_MONOMER | -
MNXR22345_i | H(+) + NADH(2-) + 3-[(3aS,4S,5R,7aS)-5-hydroxy-7a-methyl-1-oxo-octahydro-1H-inden-4-yl]-3-oxopropanoyl-CoA ⇌ NAD(+) + 3-[(3aS,4S,5R,7aS)-5-hydroxy-7a-methyl-1-oxo-octahydro-1H-inden-4-yl]-3-hydroxypropanoyl-CoA | intracellular | 1.1.1.35 | MetaCyc_GJFL_2376_MONOMER | -
MNXR22344_i | H2O + (2E)-3-[(3aS,4S,5R,7aS)-5-hydroxy-7a-methyl-1-oxo-octahydro-1H-inden-4-yl]prop-2-enoyl-CoA ⇌ 3-[(3aS,4S,5R,7aS)-5-hydroxy-7a-methyl-1-oxo-octahydro-1H-inden-4-yl]-3-hydroxypropanoyl-CoA | intracellular | 4.2.1.- | - | -
MNXR62610_i | H(+) + NADH(2-) + 3-oxodecanoyl-CoA ⇌ (S)-3-hydroxydecanoyl-CoA + NAD(+) | intracellular | 1.1.1.35 | - | -
MNXR62629_i | H(+) + NADH(2-) + 3-oxohexanoyl-CoA ⇌ (S)-3-hydroxyhexanoyl-CoA + NAD(+) | intracellular | 1.1.1.35 | - | -
MNXR21331_i | H(+) + NADH(2-) + 4-hydroxybenzoyl-acetyl-CoA ⇌ 3-(4-hydroxyphenyl)-3-hydroxy-propionyl-CoA + NAD(+) | intracellular | 1.1.1.35 | MetaCyc_GJFL_2376_MONOMER | -
MNXR37261_i | H2O + NAD(+) + precorrin-3B ⇌ H(+) + NADH(2-) + precorrin-3A(7-) + dioxygen | intracellular | 1.14.13.83 | - | -
MNXR62429_i | H(+) + NADH(2-) + acetoacetyl-CoA ⇌ (S)-3-hydroxybutanoyl-CoA(4-) + NAD(+) | intracellular | 1.1.1.35 | - | -
MNXR22324_i | H(+) + NADH(2-) + 3,22-dioxochol-4-en-24-oyl-CoA ⇌ NAD(+) + 22-hydroxy-3-oxochol-4-en-24-oyl-CoA | intracellular | 1.1.1.35 | MetaCyc_GJFL_2376_MONOMER | -
MNXR9877_i | 2 H(+) + AMP + NMNH ⇌ NADH(2-) + H2O | intracellular | 3.6.1.18, 3.6.1.22, 3.6.1.9 | MetaCyc_GJFL_4014_MONOMER | -
MNXR63548_i | H(+) + H2O + (3,4-dihydroxyphenyl)acetate + FAD ⇌ H(+) + FADH2 + dioxygen + 4-hydroxyphenylacetate | intracellular | 1.14.14.9 | MetaCyc_GJFL_4401_MONOMER | -
MNXR63284_i | H(+) + NADPH + acetoacetyl-CoA ⇌ (R)-3-hydroxybutanoyl-CoA(4-) + NADP(+) | intracellular | 1.1.1.36 | MetaCyc_GJFL_1967_MONOMER | -
MNXR62701_i | H(+) + NADPH + selenodiglutathione(2-) ⇌ H(+) + NADP(+) + glutathione + glutathioselenol(1-) | intracellular | - | - | -
MNXR62703_i | H(+) + NADPH + glutathioselenol(1-) ⇌ NADP(+) + glutathione + hydrogen selenide | intracellular | - | - | -
MNXR63158_i | glutathione + 4-hydroxynon-2-enal ⇌ 4-hydroxy-2-nonenal-glutathione conjugate | intracellular | 2.5.1.18 | MetaCyc_GJFL_2334_MONOMER or MetaCyc_GJFL_2871_MONOMER or MetaCyc_GJFL_3589_MONOMER | -
MNXR20437_i | glutathione + RX ⇌ HX + a glutathione-toxin conjugate | intracellular | 2.5.1.18 | MetaCyc_GJFL_2334_MONOMER or MetaCyc_GJFL_2871_MONOMER or MetaCyc_GJFL_3589_MONOMER | -
MNXR61974_i | H(+) + 2,4-dinitrophenyl-S-glutathione + Cl(-) ⇌ 1-chloro-2,4-dinitrobenzene + glutathione | intracellular | 2.5.1.18 | MetaCyc_GJFL_2334_MONOMER or MetaCyc_GJFL_2871_MONOMER or MetaCyc_GJFL_3589_MONOMER | -
MNXR23095_i | glutathione + intracellular S0 ⇌ S-sulfanylglutathionate(1-) | intracellular | - | - | -
MNXR37333_i | 2 H(+) + 2 S-sulfanylglutathionate(1-) ⇌ bisorganyltrisulfane + hydrogen sulfide | intracellular | - | - | -
MNXR37478_i | a DsrC protein with an intramolecular disulfide bond + hydrogen sulfide ⇌ [DsrC] persulfide | intracellular | - | - | -
MNXR21811_i | 3 H2O + [DsrC] persulfide ⇌ HSO(3)(-) + a DsrC protein with an intramolecular disulfide bond | intracellular | 1.8.99.1 | MetaCyc_GJFL_2643_MONOMER or MetaCyc_GJFL_2644_MONOMER | -
MNXR23192_i | H(+) + HSO(3)(-) ⇌ HSO(3)(-) | intracellular | - | - | -
S-(2-Hydroxyacyl)glutathione hydrolase | H2O + S-(2-hydroxyacyl)glutathione ⇌ glutathione + 2-hydroxy carboxylate | intracellular | 3.1.2.6 | MetaCyc_GJFL_200_MONOMER | -
MNXR62674_i | 3 H(+) + selenous acid + AMP + glutathione disulfide(2-) ⇌ 2 H(+) + adenosine 5'-phosphoselenate + 2 glutathione | intracellular | 1.8.4.9 | - | -
MNXR20655_i | 2 glutathione + an oxidized glutaredoxin ⇌ glutathione disulfide(2-) + a reduced glutaredoxin | intracellular | 1.8.4.- | - | -
MNXR24028_i | H2O + arsenite(1-) + an oxidized glutaredoxin ⇌ a reduced glutaredoxin + arsenate(2-) | intracellular | 1.20.4.1 | MetaCyc_GJFL_3498_MONOMER | -
MNXR37677_i | purine ribonucleoside + arsenate(2-) ⇌ ribose-1-arsenate + purine nucleobase | intracellular | 2.4.2.1 | MetaCyc_GJFL_4443_MONOMER | -
RXN-14029 | a purine 2'-deoxyribonucleoside: + phosphate ⇌ purine nucleobase + 2-deoxy-alpha-D-ribose 1-phosphate(2-) | intracellular | - | MetaCyc_GJFL_4443_MONOMER | -
MNXR37237_i | purine ribonucleoside + phosphate ⇌ alpha-D-ribose 1-phosphate(2-) + purine nucleobase | intracellular | 2.4.2.1 | MetaCyc_GJFL_4443_MONOMER | -
MNXR55873_i | H(+) + ADP + alpha-D-ribose 1,5-bisphosphate ⇌ alpha-D-ribose 1-phosphate(2-) + ATP | intracellular | - | - | -
MNXR23659_i | hypoglycin A + glutathione ⇌ hypoglycin B + L-cysteinylglycine | intracellular | 2.3.2.2 | MetaCyc_GJFL_3440_MONOMER | -
MNXR3146_i | H(+) + (S)-2-hydroxy-2-ethyl-3-oxobutanoate + NADPH ⇌ (2R,3R)-2,3-dihydroxy-3-methylpentanoate + NADP(+) | intracellular | 1.1.1.86 | MetaCyc_GJFL_3782_MONOMER | -
MNXR32099_i | H(+) + NADPH + precorrin-6A ⇌ NADP(+) + precorrin-6B | intracellular | 1.3.1.54 | - | -
MNXR1262_i | H(+) + cobalt-precorrin-6A + NADPH ⇌ cobalt-precorrin-6B + NADP(+) | intracellular | - | - | -
MNXR17541_i | H(+) + S-adenosyl-L-homocysteine + cobalt-precorrin-7 ⇌ S-adenosyl-L-methionine + cobalt-precorrin-6B | intracellular | 2.1.1.- | - | -
MNXR24845_i | S-adenosyl-L-homocysteine + N7-methylguanine46 in tRNA ⇌ guanine46 in tRNA + S-adenosyl-L-methionine | intracellular | 2.1.1.33 | MetaCyc_GJFL_3027_MONOMER | -
MNXR57541_i | H(+) + S-adenosyl-L-homocysteine + N1-methylguanine9 in tRNA ⇌ guanine9 in tRNA + S-adenosyl-L-methionine | intracellular | 2.1.1.221 | MetaCyc_GJFL_2740_MONOMER | -
MNXR57540_i | H(+) + S-adenosyl-L-homocysteine + N1-methylguanine37 in tRNA ⇌ guanine37 in tRNA + S-adenosyl-L-methionine | intracellular | 2.1.1.228 | MetaCyc_GJFL_2740_MONOMER | -
MNXR49698_i | S-adenosyl-L-homocysteine + a methylated methyl acceptor ⇌ S-adenosyl-L-methionine + a demethylated methyl acceptor | intracellular | 2.1.1.- | - | -
MNXR57399_i | H(+) + 5-methyluracil747 in 23S rRNA + S-adenosyl-L-homocysteine ⇌ uracil747 in 23S rRNA + S-adenosyl-L-methionine | intracellular | 2.1.1.189 | MetaCyc_GJFL_2663_MONOMER | -
MNXR19361_i | H(+) + S-adenosyl-L-homocysteine + a protein L-β-isoaspartate α-methyl ester ⇌ S-adenosyl-L-methionine + a [protein]-L-β-isoaspartate | intracellular | 2.1.1.77 | MetaCyc_GJFL_2774_MONOMER | -
MNXR64212_i | H(+) + S-adenosyl-L-homocysteine + a tRNA containing 5-methyluridine54 ⇌ S-adenosyl-L-methionine + a tRNA uridine54 | intracellular | 2.1.1.35 | MetaCyc_GJFL_3981_MONOMER | -
MNXR57388_i | H(+) + N2-methylguanine2445 in 23S rRNA + S-adenosyl-L-homocysteine ⇌ guanine2445 in 23S rRNA + S-adenosyl-L-methionine | intracellular | 2.1.1.173 | MetaCyc_GJFL_2280_MONOMER | -
MNXR56999_i | H(+) + a 2'-O-methylguanosine18 in tRNA + S-adenosyl-L-homocysteine ⇌ S-adenosyl-L-methionine + a guanosine18 in tRNA | intracellular | 2.1.1.34 | MetaCyc_GJFL_3723_MONOMER | -
RXN-13826 | precorrin-7: C44H52N4O14 + S-adenosyl-L-methionine ⇌ precorrin-8X(7-) + S-adenosyl-L-homocysteine + 2 H(+) | intracellular | - | - | -
RXN-13824 | precorrin-6B + S-adenosyl-L-methionine ⇌ precorrin-7: C44H52N4O14 + S-adenosyl-L-homocysteine + CO(2) + 3 H(+) | intracellular | - | - | -
MNXR32316_i | H(+) + S-adenosyl-L-homocysteine + acetate + precorrin-6A ⇌ precorrin-5(8-) + S-adenosyl-L-methionine + H2O | intracellular | 2.1.1.152 | - | -
MNXR36765_i | 2 H(+) + precorrin-4(8-) + S-adenosyl-L-homocysteine ⇌ S-adenosyl-L-methionine + precorrin-3B | intracellular | 2.1.1.131 | - | -
MNXR9219_i | 2 H(+) + S-adenosyl-L-methionine + cobalt-precorrin-7 ⇌ CO(2) + S-adenosyl-L-homocysteine + cobalt-precorrin-8x | intracellular | 2.1.1.196 | - | -
MNXR37818_i | cobalt-precorrin-8x ⇌ cobyrinate | intracellular | - | - | -
MNXR9218_i | 2 H(+) + S-adenosyl-L-homocysteine + cobalt-precorrin-6A ⇌ S-adenosyl-L-methionine + cobalt-precorrin-5B | intracellular | 2.1.1.195 | - | -
MNXR9226_i | H2O + cobalt-precorrin-5A ⇌ H(+) + cobalt-precorrin-5B + acetaldehyde | intracellular | 3.7.1.12 | - | -
MNXR37817_i | S-adenosyl-L-homocysteine + cobalt-precorrin-5A ⇌ S-adenosyl-L-methionine + cobalt-precorrin-4 | intracellular | 2.1.1.133 | - | -
MNXR37816_i | H(+) + S-adenosyl-L-methionine + cobalt-precorrin-3 ⇌ S-adenosyl-L-homocysteine + cobalt-precorrin-4 | intracellular | 2.1.1.131 | - | -
MNXR37815_i | H(+) + S-adenosyl-L-homocysteine + cobalt-precorrin-3 ⇌ S-adenosyl-L-methionine + cobalt-precorrin-2 | intracellular | 2.1.1.151 | - | -
MNXR62408_i | H(+) + 2-O-methylguanosine2251 in 23S rRNA + S-adenosyl-L-homocysteine ⇌ guanosine2251 in 23S rRNA + S-adenosyl-L-methionine | intracellular | 2.1.1.185 | MetaCyc_GJFL_4273_MONOMER | -
MNXR62057_i | H(+) + oxalyl-CoA(5-) ⇌ CO(2) + formyl-CoA | intracellular | 4.1.1.8 | MetaCyc_GJFL_2396_MONOMER | -
MNXR61948_i | H2O + formyl-CoA ⇌ H(+) + CoA + formate | intracellular | 3.1.2.10 | - | -
GTP 7,8-8,9-dihydrolase | H2O + GTP ⇌ H(+) + formate + 7,8-dihydroneopterin 3'-triphosphate(4-) | intracellular | 3.5.4.16 | MetaCyc_GJFL_2171_MONOMER | -
glycinamide ribonucleotide transformylase | H(+) + N(2)-formyl-N(1)-(5-phospho-D-ribosyl)glycinamide(2-) + ADP + phosphate ⇌ ATP + formate + N(1)-(5-phospho-D-ribosyl)glycinamide(1-) | intracellular | 2.1.2.- | MetaCyc_GJFL_1154_MONOMER | -
Formyl-L-methionyl peptide amidohydrolase | H2O + formyl-L-methionyl peptide ⇌ H(+) + formate + methionyl peptide | intracellular | 3.5.1.88 | MetaCyc_GJFL_3277_MONOMER | -
MNXR37985_i | H2O + 4-deoxy-4-formamido-α-L-arabinopyranosyl ditrans,octacis-undecaprenyl phosphate ⇌ 4-amino-4-deoxy-alpha-L-arabinopyranosyl ditrans,octacis-undecaprenyl phosphate + formate | intracellular | - | - | -
MNXR63857_i | 2 4-amino-4-deoxy-alpha-L-arabinopyranosyl ditrans,octacis-undecaprenyl phosphate + Kdo2-lipid A(6-) ⇌ (beta-L-Ara4N)2-(KDO)2-lipid A(2-) + 2 ditrans,octacis-undecaprenyl phosphate | intracellular | 2.4.2.43 | MetaCyc_GJFL_2291_MONOMER | -
MNXR63867_i | UDP + 4-deoxy-4-formamido-α-L-arabinopyranosyl ditrans,octacis-undecaprenyl phosphate ⇌ UDP-4-deoxy-4-formamido-beta-L-arabinose + ditrans,octacis-undecaprenyl phosphate | intracellular | 2.7.8.30 | MetaCyc_GJFL_2288_MONOMER | -
MNXR37391_i | ditrans,octacis-undecaprenyl phosphate + UDP-N-acetylmuramoyl-L-alanyl-γ-D-glutamyl-L-lysyl-D-alanine ⇌ N-acetylmuramoyl-L-alanyl-γ-D-glutamyl-L-lysyl- D-alanyl-diphosphoundecaprenol + UMP(2-) | intracellular | 2.7.8.13 | MetaCyc_GJFL_74_MONOMER | -
MNXR62354_i | H(+) + N-acetylmuramoyl-L-alanyl-D-glutamyl-L-lysyl-D-alanine-diphosphoundecaprenyl-N-acetylglucosamine + UDP ⇌ N-acetylmuramoyl-L-alanyl-γ-D-glutamyl-L-lysyl- D-alanyl-diphosphoundecaprenol + UDP-N-acetyl-alpha-D-glucosamine(2-) | intracellular | 2.4.1.227 | MetaCyc_GJFL_77_MONOMER | -
MNXR62270_i | H(+) + N-acetylglucosamine--N-acetylmuramyl-(pentapeptide) pyrophosphoryl-decaprenol + UDP ⇌ N-acetylmuramoyl-pentapeptide-diphospho-decaprenol + UDP-N-acetyl-alpha-D-glucosamine(2-) | intracellular | 2.4.1.227 | MetaCyc_GJFL_77_MONOMER | -
MNXR62269_i | UDP-N-acetylmuramoyl-L-alanyl-D-glutamyl-6-carboxy-L-lysyl-D-alanyl-D-alanine + trans,octacis-decaprenyl phosphate ⇌ N-acetylmuramoyl-pentapeptide-diphospho-decaprenol + UMP(2-) | intracellular | 2.7.8.- | MetaCyc_GJFL_74_MONOMER | -
MNXR36198_i | UDP-N-acetylmuramoyl-L-alanyl-gamma-D-glutamyl-L-lysyl-D-alanyl-D-alanine(3-) + ditrans,octacis-undecaprenyl phosphate ⇌ undecaprenyldiphosphonato-N-acetylmuramoyl-L-alanyl-D-gamma-glutamyl-L-lysyl-D-alanyl-D-alanine + UMP(2-) | intracellular | 2.7.8.13 | MetaCyc_GJFL_74_MONOMER | -
MNXR63855_i | formate + oxalyl-CoA(5-) ⇌ oxalate(2-) + formyl-CoA | intracellular | 2.8.3.16 | MetaCyc_GJFL_2397_MONOMER | -
MNXR62056_i | succinate(2-) + oxalyl-CoA(5-) ⇌ oxalate(2-) + succinyl-CoA | intracellular | 2.8.3.2 | - | -
MNXR61879_i | H(+) + CoA + N(2)-(3-carboxylatopropionyl)-L-arginine(1-) ⇌ L-argininium(1+) + succinyl-CoA | intracellular | 2.3.1.109 | MetaCyc_GJFL_1340_MONOMER | -
MNXR62033_i | (R)-methylmalonyl-CoA ⇌ succinyl-CoA | intracellular | 5.4.99.2 | - | -
MNXR64187_i | ADP + phosphate + succinyl-CoA ⇌ CoA + succinate(2-) + ATP | intracellular | 6.2.1.5 | MetaCyc_GJFL_583_MONOMER or MetaCyc_GJFL_584_MONOMER | -
R02508 | H(+) + succinate(2-) + cystathionine ⇌ L-cysteine zwitterion + O-succinyl-L-homoserinate(1-) | intracellular | 2.5.1.48 | SBO_3959 | -
MNXR21031_i | (5-hydroxyindol-3-yl)acetaldehyde + L-cysteine zwitterion ⇌ 5-hydroxyindole thiazolidine carboxylate + H2O | intracellular | - | - | -
MNXR61980_i | CoA + O-succinyl-L-homoserinate(1-) ⇌ L-homoserine zwitterion + succinyl-CoA | intracellular | 2.3.1.46 | MetaCyc_GJFL_4030_MONOMER | -
MNXR64196_i | H2O + (S)-2,3,4,5-tetrahydrodipicolinate(2-) + succinyl-CoA ⇌ CoA + L-2-succinylamino-6-oxoheptanedioate(3-) | intracellular | 2.3.1.117 | MetaCyc_GJFL_153_MONOMER | -
MNXR63636_i | H(+) + NADPH + succinyl-CoA ⇌ CoA + 4-oxobutanoate + NADP(+) | intracellular | 1.2.1.76 | MetaCyc_GJFL_1640_MONOMER | -
N,N-dimethyl-1,4-phenylenediamine, aniline:NADP+ oxidoreductase | 2 H(+) + 4-(dimethylamino)azobenzene + 2 NADPH ⇌ N,N-dimethyl-1,4-phenylenediamine + 2 NADP(+) + aniline | intracellular | 1.7.1.6 | MetaCyc_GJFL_1672_MONOMER | -
NADPH:quinone oxidoreductase | H(+) + a quinone + NADPH ⇌ a quinol + NADP(+) | intracellular | 1.6.5.10, 1.6.5.2 | MetaCyc_GJFL_2939_MONOMER or MetaCyc_GJFL_4063_MONOMER | -
MNXR37177_i | a quinone + (S)-malate ⇌ a quinol + oxaloacetate | intracellular | 1.1.5.4 | MetaCyc_GJFL_1575_MONOMER or MetaCyc_GJFL_2094_MONOMER | -
NADPH2:quinone oxidoreductase | a quinone + NADPH ⇌ NADP(+) + semiquinone | intracellular | 1.6.5.5 | MetaCyc_GJFL_4063_MONOMER | -
Ferredoxin:NADP+ oxidoreductase | H(+) + 2 reduced ferredoxin + NADP(+) ⇌ 2 oxidized ferredoxin + NADPH | intracellular | 1.18.1.2 | MetaCyc_GJFL_3938_MONOMER | -
MNXR61480_i | CO(2) + 2 reduced ferredoxin + succinyl-CoA ⇌ CoA + 2 oxidized ferredoxin + 2-oxoglutarate | intracellular | 1.2.7.3 | - | -
MNXR64155_i | acetoacetate + succinyl-CoA ⇌ succinate(2-) + acetoacetyl-CoA | intracellular | 2.8.3.5 | - | -
MNXR62034_i | H2O + (2Z,4E)-2-hydroxy-6-oxonona-2,4-diene-1,9-dioate ⇌ H(+) + succinate(2-) + 2-Hydroxy-2,4-pentadienoate | intracellular | 3.7.1.14 | - | -
MNXR63002_i | 2-Hydroxy-2,4-pentadienoate ⇌ (3Z)-2-oxopent-3-enoate | intracellular | - | - | -
MNXR63861_i | propionate + succinyl-CoA ⇌ succinate(2-) + propanoyl-CoA | intracellular | 2.8.3.- | MetaCyc_GJFL_3071_MONOMER | -
MNXR22393_i | 3 H(+) + L-threonate + oxalate(2-) ⇌ hydrogen peroxide + dehydroascorbate (bicyclic form) | intracellular | - | - | -
MNXR22397_i | 3 H(+) + cyclic-2,3-O-oxalyl-L-threonate ⇌ dehydroascorbate (bicyclic form) | intracellular | - | - | -
MNXR22392_i | H(+) + H2O + L-dehydroascorbate ⇌ dehydroascorbate (bicyclic form) | intracellular | - | - | -
MNXR22391_i | H(+) + 2,3-diketogulonate ⇌ dehydroascorbate (bicyclic form) | intracellular | - | - | -
MNXR55115_i | H(+) + H(+) + 3-ureido-isobutyrate + H2O ⇌ CO(2) + NH4(+) + (R)-3-aminoisobutyric acid zwitterion | intracellular | 3.5.1.6 | - | -
MNXR63796_i | H(+) + a dodecanoyl-[acp] + malonyl-CoA ⇌ CoA + CO(2) + a 3-oxo-myristoyl-[acp] | intracellular | 2.3.1.41 | MetaCyc_GJFL_1965_MONOMER or MetaCyc_GJFL_1969_MONOMER or MetaCyc_GJFL_2357_MONOMER | -
R03758 | 2 H(+) + L-2-amino-3-oxobutanoate ⇌ ammonioacetone + CO(2) | intracellular | 1.1.1.103 | - | -
MNXR24220_i | 7 H(+) + nitrite + 6 a reduced cytochrome c552 ⇌ 6 an oxidized cytochrome c552 + NH4(+) + 2 H2O | intracellular | 1.7.2.2 | MetaCyc_GJFL_4103_MONOMER or MetaCyc_GJFL_4104_MONOMER | -
MNXR24109_i | H2O + [tRNAArg2]-adenosine34 ⇌ NH4(+) + [tRNAArg2]-inosine34 | intracellular | 3.5.4.- | MetaCyc_GJFL_2584_MONOMER | -
MNXR37222_i | 4 H(+) + H2O + 4 porphobilinogen(1-) ⇌ 4 H(+) + 4 NH4(+) + hydroxymethylbilane | intracellular | 2.5.1.61 | MetaCyc_GJFL_3813_MONOMER | -
MNXR32575_i | H2O + uroporphyrinogen III(8-) ⇌ hydroxymethylbilane | intracellular | 4.2.1.75 | MetaCyc_GJFL_3812_MONOMER | -
Monocarboxylic acid amide amidohydrolase | H2O + monocarboxylic acid amide ⇌ H(+) + NH4(+) + fatty acid anion | intracellular | 3.5.1.4 | MetaCyc_GJFL_489_MONOMER or MetaCyc_GJFL_2704_MONOMER or MetaCyc_GJFL_2893_MONOMER or MetaCyc_GJFL_4266_MONOMER | -
Acyl-CoA hydrolase | H2O + acyl-CoA ⇌ H(+) + CoA + fatty acid anion | intracellular | 3.1.2.18, 3.1.2.19, 3.1.2.20 | MetaCyc_GJFL_346_MONOMER | -
Acyl phosphate phosphohydrolase | H(+) + fatty acid anion + phosphate ⇌ acyl monophosphate + H2O | intracellular | 3.6.1.7 | MetaCyc_GJFL_2260_MONOMER | -
O3-Acetyl-L-serine acetate-lyase (adding hydrogen sulfide) | 2 H(+) + acetate + L-selenocysteine zwitterion ⇌ H(+) + O-acetyl-L-serine zwitterion + hydrogen selenide | intracellular | 2.5.1.47 | MetaCyc_GJFL_2435_MONOMER or MetaCyc_GJFL_2443_MONOMER | -
MNXR63853_i | polynucleotide ⇌ tRNA containing 5,6-dihydrouridine | intracellular | - | MetaCyc_GJFL_3251_MONOMER or MetaCyc_GJFL_4065_MONOMER | -
MNXR20332_i | a cis-3-enoyl-CoA ⇌ a trans-2-enoyl-CoA | intracellular | 5.3.3.8 | MetaCyc_GJFL_2376_MONOMER | -
MNXR5103_i | H(+) + thiamine(1+) monophosphate(2-) + ADP ⇌ ATP + thiamine(1+) | intracellular | 2.7.1.89 | MetaCyc_GJFL_1952_MONOMER | -
MNXR57101_i | H(+) + AMP + Thiamine diphosphate ⇌ ATP + thiamine(1+) | intracellular | 2.7.6.2 | - | -
MNXR5047_i | H2O + thiamine(1+) monophosphate(2-) ⇌ thiamine(1+) + phosphate | intracellular | 3.1.3.2 | MetaCyc_GJFL_2773_MONOMER or MetaCyc_GJFL_4081_MONOMER | -
MNXR22144_i | H2O + 1-palmitoyl-2-linoleoyl-phosphatidylcholine ⇌ H(+) + palmitate + 2-18:2(9Z,12Z)-lysophosphatidylcholine | intracellular | 3.1.1.32 | - | -
MNXR36124_i | S-alkyl-L-cysteine + glycine ⇌ a [Cys-Gly]-S-conjugate + H2O | intracellular | 3.4.11.2 | MetaCyc_GJFL_2220_MONOMER | -
MNXR63160_i | H2O + 4-hydroxy-2-nonenal-[Cys-Gly] conjugate ⇌ glycine + 4-hydroxy-2-nonenal-[L-Cys] conjugate | intracellular | 3.4.11.2 | - | -
MNXR57496_i | H(+) + ascorbate + L-dehydroascorbate ⇌ 2 Ascorbate radical | intracellular | 1.11.1.11 | - | -
MNXR56782_i | 2 H2O + 2 Ascorbate radical ⇌ 2 H(+) + 2 ascorbate + hydrogen peroxide | intracellular | 1.11.1.11 | - | -
MNXR22154_i | H(+) + 2 ascorbate + hydrogen peroxide ⇌ ascorbate + 2 H2O + L-dehydroascorbate | intracellular | 1.11.1.11 | - | -
MNXR61854_i | pyruvate + N-acetyl-alpha-D-mannosamine ⇌ N-acetylneuraminate | intracellular | 4.1.3.3 | MetaCyc_GJFL_3161_MONOMER | -
MNXR22557_i | pyruvate + hydroxylamine ⇌ H2O + pyruvate oxime | intracellular | - | - | -
3-mercaptopyruvate:cyanide sulfurtransferase | H(+) + pyruvate + isothiocyanic acid ⇌ H(+) + 3-mercaptopyruvate + hydrogen cyanide | intracellular | 2.8.1.2 | MetaCyc_GJFL_2542_MONOMER | -
Phosphoenolpyruvate:glycerone phosphotransferase | pyruvate + glycerone phosphate ⇌ glycerone + phosphoenolpyruvate | intracellular | 2.7.1.121 | MetaCyc_GJFL_1869_MONOMER | -
MNXR37937_i | glycerone + D-glyceraldehyde 3-phosphate ⇌ beta-D-fructofuranose 6-phosphate(2-) | intracellular | 4.1.2.- | MetaCyc_GJFL_712_MONOMER or MetaCyc_GJFL_3963_MONOMER | -
MNXR61613_i | pyruvate + 3'-phospho-L-histidine ⇌ a [protein]-L-histidine + phosphoenolpyruvate | intracellular | 2.7.3.9 | MetaCyc_GJFL_2437_MONOMER | -
MNXR19579_i | H(+) + a protein N-phospho-L-histidine + ADP ⇌ ATP + a [protein]-L-histidine | intracellular | 2.7.13.3 | MetaCyc_GJFL_293_MONOMER or MetaCyc_GJFL_2235_MONOMER or MetaCyc_GJFL_2664_MONOMER or MetaCyc_GJFL_3698_MONOMER or MetaCyc_GJFL_3878_MONOMER or MetaCyc_GJFL_4326_MONOMER | -
MNXR62049_i | nitrite + ferricytochrome ⇌ nitrate + ferrocytochrome | intracellular | 1.9.6.1 | MetaCyc_GJFL_1838_MONOMER or MetaCyc_GJFL_1839_MONOMER or MetaCyc_GJFL_2098_MONOMER | -
MNXR61806_i | H2O + peptidoglycan ⇌ N-acetylmuramate + a peptide | intracellular | 3.4.24.32, 3.5.1.28 | MetaCyc_GJFL_2457_MONOMER or MetaCyc_GJFL_2814_MONOMER or MetaCyc_GJFL_4284_MONOMER | -
MNXR61756_i | H2O + oligopeptide ⇌ a peptide + dipeptide | intracellular | 3.4.14.2, 3.4.14.4, 3.4.15.1, 3.4.15.4, 3.4.15.5 | MetaCyc_GJFL_1609_MONOMER | -
MNXR22800_i | 2 a biotinylated [BCCP monomer] ⇌ a biotinylated [BCCP dimer] | intracellular | - | - | -
MNXR62085_i | H(+) + queuine + a guanine34 in tRNA ⇌ guanine + queuosine at position 34 of a tRNA | intracellular | 2.4.2.29 | MetaCyc_GJFL_299_MONOMER | -
MNXR49556_i | an epoxyqueuosine34 in tRNA ⇌ queuosine at position 34 of a tRNA | intracellular | - | MetaCyc_GJFL_4287_MONOMER | -
MNXR21667_i | 5'-chloro-5'-deoxyadenosine + phosphate ⇌ 5-chloro-5-deoxyribose 1-phosphate + adenine | intracellular | 2.4.2.1 | MetaCyc_GJFL_4443_MONOMER | -
MNXR21687_i | 5'-deoxy-5'-fluoroadenosine + phosphate ⇌ 5-fluoro-5-deoxy-D-ribose-1-phosphate + adenine | intracellular | 2.4.2.1 | MetaCyc_GJFL_4443_MONOMER | -
ATP:3'-dephospho-CoA 5-triphosphoribosyltransferase | adenine + 2'-(5''-triphosphoribosyl)-3'-dephospho-CoA ⇌ ATP + 3'-dephospho-CoA(2-) | intracellular | 2.7.8.25 | MetaCyc_GJFL_477_MONOMER | -
MNXR24137_i | uracil + an AP(apurinic or apyrimidinic) site created by glycosylic bond cleavage ⇌ a DNA with uracil | intracellular | 3.2.2.27 | MetaCyc_GJFL_2609_MONOMER | -
MNXR22505_i | L-canavanine + fumarate(2-) ⇌ canavaninosuccinate | intracellular | 4.3.2.1 | MetaCyc_GJFL_3976_MONOMER | -
MNXR61934_i | H2O + 13-[O(2')-β-D-glucopyranosyl-β-D-glucopyranosyloxy]docosanoate O(6'')-acetate ⇌ H(+) + acetate + 13-[O(2')-β-D-glucopyranosyl-β-D-glucopyranosyloxy]docosanoate | intracellular | 3.1.1.6 | MetaCyc_GJFL_375_MONOMER | -
RXN-13889 | a sophorosyloxyfatty acid 6',6''-diacetate: + H2O ⇌ a sophorosyloxyfatty acid O(6'')-acetate: + acetate + H(+) | intracellular | - | MetaCyc_GJFL_375_MONOMER | -
MNXR61935_i | H2O + 13-sophorosyloxydocosanoate 6',6''-diacetate ⇌ H(+) + acetate + 13-[O(2')-β-D-glucopyranosyl-β-D-glucopyranosyloxy]docosanoate O(6'')-acetate | intracellular | 3.1.1.6 | - | -
RXN-13890 | a sophorosyloxyfatty acid O(6'')-acetate: + H2O ⇌ a sophorosyloxyfatty acid: + acetate + H(+) | intracellular | - | MetaCyc_GJFL_375_MONOMER | -
MNXR9881_i | 2 H2O + CTP(3-) ⇌ H(+) + 2 H(+) + CMP + 2 phosphate | intracellular | 3.6.1.5 | - | -
MNXR444_i | H2O + cis-aconitate(3-) ⇌ D-threo-isocitrate(3-) | intracellular | 4.2.1.3 | MetaCyc_GJFL_106_MONOMER | -
RXN-14047 | citrate ⇌ D-threo-isocitrate(3-) | intracellular | - | MetaCyc_GJFL_106_MONOMER | -
MNXR62064_i | an MDO-6-(glycerophospho)-D-glucose + 1,2-diacyl-sn-glycerol ⇌ an MDO-O-glucose + sn-glycerol 3-phosphate(2-) | intracellular | 2.7.8.20 | MetaCyc_GJFL_4416_MONOMER | -
MNXR63856_i | sn-glycerol 1-phosphate(2-) + a diacylglycerol prolipoprotein ⇌ a prolipoprotein + sn-glycerol 3-phosphate(2-) | intracellular | - | MetaCyc_GJFL_2717_MONOMER | -
MNXR61799_i | a prolipoprotein + H2O ⇌ a cleaved lipoprotein signal peptide + lipoprotein | intracellular | 3.4.23.36 | MetaCyc_GJFL_26_MONOMER | -
RXN-13805 | hexadecanedioyl-CoA: C37H60N7O19P3S + sn-glycerol 3-phosphate(2-) ⇌ CoA + 1-C16:0-DCA-2-LPA: C19H35O9P | intracellular | - | MetaCyc_GJFL_1970_MONOMER or MetaCyc_GJFL_2912_MONOMER | -